# Degradation of aromatic compounds - Pseudomonas fluorescens A506
KEGG pathway pfc01220
Organism: Pseudomonas fluorescens A506 (Prokaryotes > Bacteria > other Gammaproteobacteria > Pseudomonas)
Projected from a reference pathway through KEGG orthologs, so not all of it need apply to this organism.
Class: Pathway map

Microorganisms are known to be capable of degrading diverse chemical substances including man-made chemicals in the environment that are mostly aromatic compounds. This diagram illustrates combination patterns of reaction modules for biodegradation of aromatic compounds, consisting of three main types of ring dihydroxylation modules, followed by meta- or ortho-cleavage modules, together with an optional preprocessing module for converting methyl group to carboxyl group on the aromatic ring.

Homoprotocatechuate degradation, homoprotocatechuate => 2-oxohept-3-enedioate (module M00533, complete in this genome):
(1) 3,4-Dihydroxyphenylacetate => 2-Hydroxy-5-carboxymethylmuconate semialdehyde. 3,4-Dihydroxyphenylacetate + Oxygen <=> 2-Hydroxy-5-carboxymethylmuconate semialdehyde (R03303, EC 1.13.11.15). Catalysed by 3,4-dihydroxyphenylacetate 2,3-dioxygenase: hpaD (PflA506_3397).
(2) 2-Hydroxy-5-carboxymethylmuconate semialdehyde => 5-Carboxymethyl-2-hydroxymuconate. 2-Hydroxy-5-carboxymethylmuconate semialdehyde + NAD+ + H2O <=> 5-Carboxymethyl-2-hydroxymuconate + NADH + H+ (R04418, EC 1.2.1.60). Catalysed by 5-carboxymethyl-2-hydroxymuconic-semialdehyde dehydrogenase: hpaE (PflA506_3396).
(3) 5-Carboxymethyl-2-hydroxymuconate <=> 5-Carboxy-2-oxohept-3-enedioate (R04379, EC 5.3.3.10). Catalysed by 5-carboxymethyl-2-hydroxymuconate isomerase: hpcD_2 (PflA506_1513), hpcD_1 (PflA506_3398).
(4) 5-Carboxy-2-oxohept-3-enedioate => 2-Hydroxyhepta-2,4-dienedioate. 5-Carboxy-2-oxohept-3-enedioate <=> 2-Hydroxyhepta-2,4-dienedioate + CO2 (R04380, EC 4.1.1.68). Catalysed by 5-oxopent-3-ene-1,2,5-tricarboxylate decarboxylase / 2-hydroxyhepta-2,4-diene-1,7-dioate isomerase: hpaG_1 (PflA506_3394), hpaG_2 (PflA506_3395).
(5) 2-Hydroxyhepta-2,4-dienedioate => 2-Oxohept-3-enedioate. 2-Oxohept-3-enedioate <=> 2-Hydroxyhepta-2,4-dienedioate (R04134, EC 5.3.3.-). Catalysed by 5-oxopent-3-ene-1,2,5-tricarboxylate decarboxylase / 2-hydroxyhepta-2,4-diene-1,7-dioate isomerase: hpaG_1, hpaG_2.

Catechol ortho-cleavage, catechol => 3-oxoadipate (module M00568, complete in this genome):
(1) Catechol => cis,cis-Muconate. Catechol + Oxygen <=> cis,cis-Muconate (R00817, EC 1.13.11.1). Catalysed by catechol 1,2-dioxygenase: catA (PflA506_4482).
(2) cis,cis-Muconate <=> (S)-5-Oxo-2,5-dihydrofuran-2-acetate (R06989, EC 5.5.1.1). Catalysed by muconate cycloisomerase: catB (PflA506_4484).
(3) (S)-5-Oxo-2,5-dihydrofuran-2-acetate <=> 2-Oxo-2,3-dihydrofuran-5-acetate (R06990, EC 5.3.3.4). Catalysed by muconolactone D-isomerase: catC (PflA506_4483).
(4) 2-Oxo-2,3-dihydrofuran-5-acetate => 3-Oxoadipate. 2-Oxo-2,3-dihydrofuran-5-acetate + H2O <=> 3-Oxoadipate (R02991, EC 3.1.1.24). Catalysed by 3-oxoadipate enol-lactonase: pcaD (PflA506_1327), PflA506_3843.

Further reactions:
* 2-Hydroxymuconate <=> gamma-Oxalocrotonate (R03966, EC 5.3.2.6). Catalysed by 4-oxalocrotonate tautomerase: PflA506_3601.
* 2-Hydroxy-5-methyl-cis,cis-muconate <=> 2-Oxo-5-methyl-cis-muconate (R05389, EC 5.3.2.6). Catalysed by 4-oxalocrotonate tautomerase: PflA506_3601.
* trans-Cinnamate => cis-3-(3-Carboxyethenyl)-3,5-cyclohexadiene-1,2-diol. trans-Cinnamate + Oxygen + NADH + H+ <=> cis-3-(3-Carboxyethenyl)-3,5-cyclohexadiene-1,2-diol + NAD+ (R06783, EC 1.14.12.19). Catalysed by 3-phenylpropionate/trans-cinnamate dioxygenase ferredoxin reductase component: PflA506_2267; 3-phenylpropionate/trans-cinnamate dioxygenase ferredoxin component: PflA506_2266.
* 4-Methylcatechol => 3-Methyl-cis,cis-hexadienedioate. 4-Methylcatechol + Oxygen <=> 3-Methyl-cis,cis-hexadienedioate (R05299, EC 1.13.11.1). Catalysed by catechol 1,2-dioxygenase: catA.
* 3-Methyl-cis,cis-hexadienedioate <=> 3-Methylmuconolactone (R09229, EC 5.5.1.1). Catalysed by muconate cycloisomerase: catB.
* 3,4-Dihydroxybenzoate => 3-Carboxy-cis,cis-muconate. 3,4-Dihydroxybenzoate + Oxygen <=> 3-Carboxy-cis,cis-muconate (R01631, EC 1.13.11.3). Catalysed by protocatechuate 3,4-dioxygenase, alpha subunit: pcaG (PflA506_1324); protocatechuate 3,4-dioxygenase, beta subunit: pcaH (PflA506_1323).
* 3-Carboxy-cis,cis-muconate => 2-Carboxy-2,5-dihydro-5-oxofuran-2-acetate. 2-Carboxy-2,5-dihydro-5-oxofuran-2-acetate <=> 3-Carboxy-cis,cis-muconate (R03307, EC 5.5.1.2). Catalysed by 3-carboxy-cis,cis-muconate cycloisomerase: pcaB (PflA506_1326).
* 2-Carboxy-2,5-dihydro-5-oxofuran-2-acetate => 2-Oxo-2,3-dihydrofuran-5-acetate. 2-Carboxy-2,5-dihydro-5-oxofuran-2-acetate <=> 2-Oxo-2,3-dihydrofuran-5-acetate + CO2 (R03470, EC 4.1.1.44). Catalysed by 4-carboxymuconolactone decarboxylase: PflA506_0844, pcaC (PflA506_1328).
* 4-Hydroxybenzoate => 3,4-Dihydroxybenzoate. 4-Hydroxybenzoate + Oxygen + NADPH + H+ <=> 3,4-Dihydroxybenzoate + NADP+ + H2O (R01298, EC 1.14.13.2). Catalysed by p-hydroxybenzoate 3-monooxygenase: pobA (PflA506_1523).
* Phenol => 4-Hydroxybenzoate. 4-Hydroxybenzoate <=> Phenol + CO2 (R01238, EC 4.1.1.61). Catalysed by flavin prenyltransferase: PflA506_4730.
* Phenylpropanoate => cis-3-(Carboxy-ethyl)-3,5-cyclo-hexadiene-1,2-diol. Phenylpropanoate + Oxygen + NADH + H+ <=> cis-3-(Carboxy-ethyl)-3,5-cyclo-hexadiene-1,2-diol + NAD+ (R06782, EC 1.14.12.19). Catalysed by 3-phenylpropionate/trans-cinnamate dioxygenase ferredoxin reductase component: PflA506_2267; 3-phenylpropionate/trans-cinnamate dioxygenase ferredoxin component: PflA506_2266.
* 1-Hydroxymethylnaphthalene => 1-Naphthaldehyde. 1-Hydroxymethylnaphthalene + NAD+ <=> 1-Naphthaldehyde + NADH + H+ (R06917, EC 1.1.1.1). Catalysed by S-(hydroxymethyl)glutathione dehydrogenase / alcohol dehydrogenase: PflA506_1257; alcohol dehydrogenase: adhB (PflA506_1372).
* (2-Naphthyl)methanol => 2-Naphthaldehyde. (2-Naphthyl)methanol + NAD+ <=> 2-Naphthaldehyde + NADH + H+ (R06927, EC 1.1.1.1). Catalysed by S-(hydroxymethyl)glutathione dehydrogenase / alcohol dehydrogenase: PflA506_1257; alcohol dehydrogenase: adhB.

Modules complete in this genome:
* Homoprotocatechuate degradation, homoprotocatechuate => 2-oxohept-3-enedioate (M00533)
* Catechol ortho-cleavage, catechol => 3-oxoadipate (M00568)
